One subsystem of Path2Models BMID000000141480, a genome-scale metabolic model of Bordetella pertussis (strain CS): 19 reactions and 14 genes.
The model assigns no subsystems; reactions are grouped by the KEGG pathway of their KEGG reaction, so a group may be only a fragment of its pathway. Arrows are two-way because the pipeline did not curate directions.

- D-fructofuranose 1,6-bisphosphate(4-) ⇌ D-glyceraldehyde 3-phosphate + glycerone phosphate in the intracellular. D-fructose-1,6-bisphosphate D-glyceraldehyde-3-phosphate-lyase (glycerone-phosphate-forming) (EC 4.1.2.13), encoded by BPTD_1501.
- H(+) + NADH(2-) + 3-phosphonato-D-glyceroyl phosphate(4-) ⇌ D-glyceraldehyde 3-phosphate + NAD(+) + phosphate in the intracellular. D-glyceraldehyde-3-phosphate:NAD+ oxidoreductase (phosphorylating) (EC 1.2.1.12, 1.2.1.13, 1.2.1.59), encoded by BPTD_0995.
- glycerone phosphate ⇌ D-glyceraldehyde 3-phosphate in the intracellular. D-glyceraldehyde-3-phosphate aldose-ketose-isomerase (EC 5.3.1.1), encoded by BPTD_0800.
- sedoheptulose 7-phosphate(2-) + D-glyceraldehyde 3-phosphate ⇌ D-xylulose 5-phosphate(2-) + D-ribose 5-phosphate in the intracellular. Sedoheptulose-7-phosphate:D-glyceraldehyde-3-phosphate glycolaldehyde transferase (EC 2.2.1.1), encoded by BPTD_0994.
- D-ribulose 5-phosphate(2-) ⇌ D-ribose 5-phosphate in the intracellular. D-ribose-5-phosphate aldose-ketose-isomerase (EC 5.3.1.20, 5.3.1.6), encoded by BPTD_2298.
- D-xylulose 5-phosphate(2-) ⇌ D-ribulose 5-phosphate(2-) in the intracellular. D-Ribulose-5-phosphate 3-epimerase (EC 5.1.3.1), encoded by BPTD_3225.
- D-xylulose 5-phosphate(2-) + D-erythrose 4-phosphate(2-) ⇌ D-glyceraldehyde 3-phosphate + beta-D-fructofuranose 6-phosphate(2-) in the intracellular. D-Fructose 6-phosphate:D-glyceraldehyde-3-phosphate glycolaldehyde transferase (EC 2.2.1.1), encoded by BPTD_0994.
- H(+) + 3-phosphonato-D-glyceroyl phosphate(4-) + NADPH ⇌ NADP(+) + D-glyceraldehyde 3-phosphate + phosphate in the intracellular. D-glyceraldehyde-3-phosphate:NADP+ oxidoreductase (phosphorylating) (EC 1.2.1.13, 1.2.1.59), encoded by BPTD_0995.
- CO(2) + pyruvate + NADPH ⇌ NADP(+) + (S)-malate in the intracellular. (S)-Malate:NADP+ oxidoreductase(oxaloacetate-decarboxylating) (EC 1.1.1.38, 1.1.1.39, 1.1.1.40, 4.1.1.3), encoded by BPTD_1057 or BPTD_1113 or BPTD_3408.
- H(+) + NADH(2-) + oxaloacetate ⇌ NAD(+) + (S)-malate in the intracellular. (S)-malate:NAD+ oxidoreductase (EC 1.1.1.299, 1.1.1.37, 1.1.1.38), encoded by BPTD_2323.
- NAD(+) + (S)-malate ⇌ NADH(2-) + CO(2) + pyruvate in the intracellular. (S)-malate:NAD+ oxidoreductase (decarboxylating) (EC 1.1.1.38, 1.1.1.39, 1.1.1.40, 4.1.1.3), encoded by BPTD_1057 or BPTD_1113 or BPTD_3408.
- H(+) + oxaloacetate + phosphate ⇌ CO(2) + H2O + phosphoenolpyruvate in the intracellular. phosphate:oxaloacetate carboxy-lyase (adding phosphate;phosphoenolpyruvate-forming) (EC 4.1.1.31), encoded by BPTD_0213.
- CO(2) + ADP + phosphoenolpyruvate ⇌ ATP + oxaloacetate in the intracellular. ATP:oxaloacetate carboxy-lyase (transphosphorylating;phosphoenolpyruvate-forming) (EC 4.1.1.49), encoded by BPTD_0213.
- oxaloacetate + L-glutamate ⇌ 2-oxoglutarate + L-aspartate(1-) in the intracellular. L-Aspartate:2-oxoglutarate aminotransferase (EC 2.6.1.1), encoded by BPTD_1176.
- pyruvate + L-glutamate ⇌ 2-oxoglutarate + L-alanine zwitterion in the intracellular. L-Alanine:2-oxoglutarate aminotransferase (EC 2.6.1.2), encoded by BPTD_1176.
- H(+) + oxaloacetate + NADPH ⇌ NADP(+) + (S)-malate in the intracellular. (S)-malate:NADP+ oxidoreductase (EC 1.1.1.299, 1.1.1.82), encoded by BPTD_2323.
- H2O + D-fructofuranose 1,6-bisphosphate(4-) ⇌ beta-D-fructofuranose 6-phosphate(2-) + phosphate in the intracellular. D-Fructose-1,6-bisphosphate 1-phosphohydrolase (EC 3.1.3.11), encoded by BPTD_0865.
- D-erythrose 4-phosphate(2-) + glycerone phosphate ⇌ sedoheptulose 1,7-bisphosphate(4-) in the intracellular. Sedoheptulose 1,7-bisphosphate D-glyceraldehyde-3-phosphate-lyase (EC 4.1.2.-, 4.1.2.13), encoded by BPTD_1501.
- 3-phosphonato-D-glyceroyl phosphate(4-) + ADP ⇌ 3-phospho-D-glycerate + ATP in the intracellular. ATP:3-phospho-D-glycerate 1-phosphotransferase (EC 2.7.2.3), encoded by BPTD_0996.

Genes: BPTD_1501, BPTD_0995, BPTD_0800, BPTD_0865, BPTD_0996, BPTD_2323, BPTD_0994, BPTD_2298, BPTD_3225, BPTD_1176, BPTD_0213, BPTD_1057, BPTD_1113, BPTD_3408

Subsystem: Carbon fixation in photosynthetic organisms